blankName (saracardoso/Metabolic_Models): ROS detoxification
Organism: Homo sapiens
10 reactions and 4 genes.

- 2 H+ + 2 O2- => H2O2 + O2 in the cytosol. MAR03960 (EC 1.15.1.1), encoded by SOD3 or SOD2 or SOD1. PMID 17603022, 6240978, 7876265. Closed in the default model.
- 2 H2O2 => 2 H2O + O2 in the cytosol. MAR03980 (EC 1.11.1.6), encoded by CAT. PMID 12054464, 1657986.
- 2 H2O2 => 2 H2O + O2 in the mitochondria. MAR03982 (EC 1.11.1.6), encoded by CAT. PMID 12054464, 1657986.
- bilirubin + bilirubin-bisglucuronoside => 2 bilirubin-monoglucuronoside in the endoplasmic reticulum. MAR04767 (EC 2.4.1.95), no gene assigned.
- hydroxide => hydroxyl radical in the cytosol. MAR06608, no gene assigned. Closed in the default model.
- 2 H+ + 2 O2- => H2O2 + O2 in the extracellular. MAR08409 (EC 1.15.1.1), encoded by SOD3. Closed in the default model.
- 2 H+ + 2 O2- => H2O2 + O2 in the mitochondria. MAR08410 (EC 1.15.1.1), encoded by SOD2.
- 2 H+ + 2 O2- => H2O2 + O2 in the nucleus. MAR08413 (EC 1.15.1.1), encoded by SOD1.
- 2 H+ + 2 O2- => H2O2 + O2 in the peroxisome. MAR08415 (EC 1.15.1.1), encoded by SOD1.
- 2 H2O2 => 2 H2O + O2 in the endoplasmic reticulum. Catalase, no gene assigned.

Genes: SOD3, SOD2, SOD1, CAT